iCN718 strain model 470.3354, a genome-scale metabolic model of Acinetobacter baumannii strain 470.3354: subsystems with one or two reactions

Pentose and glucuronate interconversions
1. UDPglucose 6-dehydrogenase (UDPGD), EC 1.1.1.22
   H2O + 2 NAD+ + UDPglucose <=> 3 H+ + 2 NADH + UDP-D-glucuronate  (cytosol)
   Genes: ABAYE3802

Galactose metabolism
1. UTP-glucose-1-phosphate uridylyltransferase (irreversible) (GALUi), EC 2.7.7.64, 2.7.7.9
   D-Glucose 1-phosphate + H+ + UTP C9H11N2O15P3 <=> Diphosphate + UDPglucose  (cytosol)
   Genes: ABAYE3803
2. UDPglucose 4-epimerase (UDPG4E), EC 5.1.3.2
   UDPglucose <=> UDPgalactose  (cytosol)
   Genes: ABAYE1562

Ascorbate and aldarate metabolism
1. Aldehyde dehydrogenase  D Glucuronolactone  NADH (ALDD32), EC 1.2.1.3
   D Glucurone C6H8O6 + 2 H2O + NAD+ <=> D-Glucarate + 3 H+ + NADH  (cytosol)
   Genes: ABAYE1028 or ABAYE1460 or ABAYE2837

Inositol metabolism
1. Methylmalonate-semialdehyde dehydrogenase (malonic semialdehyde) (MMSAD3), EC 1.2.1, 1.2.1.18, 1.2.1.27
   CoA + Malonate semialdehyde + NAD+ => Acetyl-CoA + CO2 + NADH  (cytosol)
   Genes: ABAYE1296 or ABAYE3768

Taurine and hypotaurine metabolism
1. Taurine dioxygenase (TAUDO), EC 1.14.11.17
   2-Oxoglutarate + O2 + Taurine C2H7NO3S => Aminoacetaldehyde + CO2 + H+ + Sulfite + Succinate  (cytosol)
   Genes: ABAYE2209

D-Glutamine and D-glutamate metabolism
1. GMNA
   D glutamine => D-Glutamate + Ammonium  (cytosol)
   Genes: ABAYE2832 or ABAYE2188
2. Glutamate racemase (GLUR), EC 5.1.1.3
   D-Glutamate <=> L-Glutamate  (cytosol)
   Genes: ABAYE0082 or ABAYE3395

D-Alanine metabolism
1. Alanine racemase (ALAR), EC 5.1.1.1
   L-Alanine <=> D-Alanine  (cytosol)
   Genes: ABAYE1380 or ABAYE3773
2. D-alanine-D-alanine ligase (reversible) (ALAALAr), EC 6.3.2.4
   2 D-Alanine + ATP C10H12N5O13P3 => ADP C10H12N5O10P2 + D-Alanyl-D-alanine + H+ + Phosphate  (cytosol)
   Genes: ABAYE0150

Coenzymes and prosthetic groups
1. Folate reductase (FOLR2), EC 1.5.1.3
   7,8-Dihydrofolate + NADP+ => Folate + NADPH  (cytosol)
   Genes: ABAYE3315 or ABAYE3644

Biomass and maintenance functions
1. ATP maintenance requirement (ATPM), EC 3.6.1.15, 3.6.1.3, 3.6.1.5
   ATP C10H12N5O13P3 + H2O => ADP C10H12N5O10P2 + H+ + Phosphate  (cytosol)
2. BIOMASS__3
   46 ATP C10H12N5O13P3 + 0.03 Cav c + 0.02 Lipids c + 0.005 Lps c + 0.027 Peptido + 0.04 Phospholipid c + 0.6 protein + 0.19 RNA c => 46 ADP C10H12N5O10P2 + Biomass: total + 46 Phosphate  (cytosol)

IMAL transport
1. Maltose transport in via proton symport (MALTt2)
   H+ [extracellular space] + Maltose C12H22O11 [extracellular space] => H+ [cytosol] + Maltose C12H22O11 [cytosol]

FRU transport
1. D-fructose transport via PEP:Pyr PTS (FRUpts)
   D-Fructose [extracellular space] + Phosphoenolpyruvate [cytosol] => D-Fructose 1-phosphate [cytosol] + Pyruvate [cytosol]

GLC transport
1. D-glucose transport via ABC system (GLCabc), EC 3.6.3.17
   ATP C10H12N5O13P3 [cytosol] + D-Glucose [extracellular space] + H2O [cytosol] => ADP C10H12N5O10P2 [cytosol] + D-Glucose [cytosol] + H+ [cytosol] + Phosphate [cytosol]

GLUC transport
1. D gluconate transport via proton symport (GLCNt2ir)
   D Gluconate C6H11O7 [extracellular space] + H+ [extracellular space] => D Gluconate C6H11O7 [cytosol] + H+ [cytosol]

MLT transport
1. Maltose transport via ABC system (MALTabc), EC 3.6.3.19
   ATP C10H12N5O13P3 [cytosol] + H2O [cytosol] + Maltose C12H22O11 [extracellular space] => ADP C10H12N5O10P2 [cytosol] + H+ [cytosol] + Maltose C12H22O11 [cytosol] + Phosphate [cytosol]

MNT transport
1. Mannitol transport via PEP:Pyr PTS (MNLpts)
   D-Mannitol [extracellular space] + Phosphoenolpyruvate [cytosol] => D-Mannitol 1-phosphate [cytosol] + Pyruvate [cytosol]

NAGA transport
1. N-Acetyl-D-glucosamine transport via PEP:Pyr PTS (ACGApts)
   N-Acetyl-D-glucosamine [extracellular space] + Phosphoenolpyruvate [cytosol] => N-Acetyl-D-glucosamine 6-phosphate [cytosol] + Pyruvate [cytosol]

SUC transport
1. Sucrose transport in via ABC transport (SUCRabc)
   ATP C10H12N5O13P3 [cytosol] + H2O [cytosol] + Sucrose C12H22O11 [extracellular space] => ADP C10H12N5O10P2 [cytosol] + H+ [cytosol] + Phosphate [cytosol] + Sucrose C12H22O11 [cytosol]

TRE transport
1. Trehalose transport in via proton symporter (TREt2)
   H+ [extracellular space] + Trehalose [extracellular space] => H+ [cytosol] + Trehalose [cytosol]

2PG transport
1. D Glycerate 2 phosphate transport inout via proton symport (2PGt6)
   D-Glycerate 2-phosphate [extracellular space] + H+ [extracellular space] => D-Glycerate 2-phosphate [cytosol] + H+ [cytosol]

3PG transport
1. 3 Phospho D glycerate transport inout via proton symport (3PGt6)
   3-Phospho-D-glycerate [extracellular space] + H+ [extracellular space] => 3-Phospho-D-glycerate [cytosol] + H+ [cytosol]

AKG transport
1. 2 oxoglutarate reversible transport via symport (AKGt2r)
   2-Oxoglutarate [extracellular space] + H+ [extracellular space] => 2-Oxoglutarate [cytosol] + H+ [cytosol]
   Genes: ABAYE0815

CIT transport
1. Citrate reversible transport via symport (CITt2r)
   Citrate [extracellular space] + H+ [extracellular space] => Citrate [cytosol] + H+ [cytosol]

FORMATE transport
1. Formate transport via diffusion (FORt)
   Formate [extracellular space] => Formate [cytosol]

ICIT transport
1. Isocitrate transport inout via proton symport (ICITt2)
   H+ [extracellular space] + Isocitrate [extracellular space] => H+ [cytosol] + Isocitrate [cytosol]

MAL transport
1. Malate transport via proton symport (2 H) (MALt2_2)
   2 H+ [extracellular space] + L-Malate [extracellular space] => 2 H+ [cytosol] + L-Malate [cytosol]
   Genes: ABAYE1360 or ABAYE1202
2. SUCMALt
   L-Malate [cytosol] + Succinate [extracellular space] <=> L-Malate [extracellular space] + Succinate [cytosol]

SUCC transport
1. Succinate transport via proton symport (SUCCt2r)
   H+ [extracellular space] + Succinate [extracellular space] => H+ [cytosol] + Succinate [cytosol]
   Genes: ABAYE2858
2. Succinate transport via ABC system (SUCCabc)
   ATP C10H12N5O13P3 [cytosol] + H2O [cytosol] + Succinate [extracellular space] => ADP C10H12N5O10P2 [cytosol] + H+ [cytosol] + Phosphate [cytosol] + Succinate [cytosol]

GLYCOLATE transport
1. Glycolate transport via diffusion (GLYCLTt)
   Glycolate C2H3O3 [extracellular space] => Glycolate C2H3O3 [cytosol]

NO3 transport
1. Nitrate transport, extracellular (NO3t)
   Nitrate [extracellular space] => Nitrate [cytosol]
   Genes: ABAYE1150 or ABAYE1725 or ABAYE1768

PI transport
1. Phosphate transport in/out via three Na+ symporter (PIt7)
   3 Sodium [extracellular space] + Phosphate [extracellular space] => 3 Sodium [cytosol] + Phosphate [cytosol]
   Genes: ABAYE3171

SLF transport
1. Sulfate transport via ABC system (SULabc), EC 3.6.3.25
   ATP C10H12N5O13P3 [cytosol] + H2O [cytosol] + Sulfate [extracellular space] => ADP C10H12N5O10P2 [cytosol] + H+ [cytosol] + Phosphate [cytosol] + Sulfate [cytosol]
   Genes: ABAYE0928 and ABAYE0926 and ABAYE0930 and ABAYE0927

ASP transport
1. L-aspartate transport via ABC system (ASPabc), EC 3.6.3.21
   L-Aspartate [extracellular space] + ATP C10H12N5O13P3 [cytosol] + H2O [cytosol] => ADP C10H12N5O10P2 [cytosol] + L-Aspartate [cytosol] + H+ [cytosol] + Phosphate [cytosol]
   Genes: artP and ABAYE2160 and ABAYE2161 and ABAYE2159
2. L aspartate reversible transport via proton symport (ASPt2r)
   L-Aspartate [extracellular space] + H+ [extracellular space] => L-Aspartate [cytosol] + H+ [cytosol]
   Genes: ABAYE3346

CYS transport
1. L-cysteine transport via ABC system (CYSabc), EC 3.6.3.21
   ATP C10H12N5O13P3 [cytosol] + L-Cysteine [extracellular space] + H2O [cytosol] => ADP C10H12N5O10P2 [cytosol] + L-Cysteine [cytosol] + H+ [cytosol] + Phosphate [cytosol]
2. L cysteine reversible transport via proton symport (CYSt2r)
   L-Cysteine [extracellular space] + H+ [extracellular space] => L-Cysteine [cytosol] + H+ [cytosol]

DALA transport
1. D-alanine transport via proton symport (DALAt2r)
   D-Alanine [extracellular space] + H+ [extracellular space] => D-Alanine [cytosol] + H+ [cytosol]

DGLU transport
1. D glutamate transport in via proton symport (GLU_Dt2)
   D-Glutamate [extracellular space] + H+ [extracellular space] => D-Glutamate [cytosol] + H+ [cytosol]

HIS transport
1. L-histidine transport via ABC system (HISabc), EC 3.6.3.21
   ATP C10H12N5O13P3 [cytosol] + H2O [cytosol] + L-Histidine [extracellular space] => ADP C10H12N5O10P2 [cytosol] + H+ [cytosol] + L-Histidine [cytosol] + Phosphate [cytosol]
   Genes: ABAYE1177 or ABAYE1180 or ABAYE1179 or ABAYE1178
2. L histidine reversible transport via proton symport (HISt2r)
   H+ [extracellular space] + L-Histidine [extracellular space] => H+ [cytosol] + L-Histidine [cytosol]

ILE transport
1. L-isoleucine transport via ABC system (ILEabc)
   ATP C10H12N5O13P3 [cytosol] + H2O [cytosol] + L-Isoleucine [extracellular space] => ADP C10H12N5O10P2 [cytosol] + H+ [cytosol] + L-Isoleucine [cytosol] + Phosphate [cytosol]
2. L isoleucine reversible transport via proton symport (ILEt2r)
   H+ [extracellular space] + L-Isoleucine [extracellular space] => H+ [cytosol] + L-Isoleucine [cytosol]
   Genes: ABAYE1619

LEU transport
1. L-leucine transport via ABC system (LEUabc)
   ATP C10H12N5O13P3 [cytosol] + H2O [cytosol] + L-Leucine [extracellular space] => ADP C10H12N5O10P2 [cytosol] + H+ [cytosol] + L-Leucine [cytosol] + Phosphate [cytosol]
2. L leucine reversible transport via proton symport (LEUt2r)
   H+ [extracellular space] + L-Leucine [extracellular space] => H+ [cytosol] + L-Leucine [cytosol]
   Genes: ABAYE1619

LYS transport
1. L-lysine transport via ABC system (LYSabc), EC 3.6.3.21
   ATP C10H12N5O13P3 [cytosol] + H2O [cytosol] + L-Lysine [extracellular space] => ADP C10H12N5O10P2 [cytosol] + H+ [cytosol] + L-Lysine [cytosol] + Phosphate [cytosol]
   Genes: ABAYE2253
2. L lysine transport out via proton antiport reversible (LYSt3r)
   H+ [extracellular space] + L-Lysine [cytosol] <=> H+ [cytosol] + L-Lysine [extracellular space]
   Genes: ABAYE0237 or ABAYE2263 or ABAYE2673 or ABAYE1306

MET transport
1. L-methionine transport via ABC system (METabc)
   ATP C10H12N5O13P3 [cytosol] + H2O [cytosol] + L-Methionine [extracellular space] => ADP C10H12N5O10P2 [cytosol] + H+ [cytosol] + L-Methionine [cytosol] + Phosphate [cytosol]
   Genes: (ABAYE1365 or ABAYE2168 or ABAYE2167 or ABAYE2638) and (ABAYE2170 or ABAYE1363)
2. L methionine reversible transport via proton symport (METt2r)
   H+ [extracellular space] + L-Methionine [extracellular space] => H+ [cytosol] + L-Methionine [cytosol]

PHE transport
1. L phenylalanine reversible transport via proton symport (PHEt2r)
   H+ [extracellular space] + L-Phenylalanine [extracellular space] => H+ [cytosol] + L-Phenylalanine [cytosol]
   Genes: ABAYE1600 and (ABAYE1031 or ABAYE0069 or ABAYE0720)
2. L-phenylalanine transport via diffusion (extracellular to cytosol) (PHEtec)
   L-Phenylalanine [extracellular space] => L-Phenylalanine [cytosol]

SER transport
1. L-serine transport via ABC system (SERabc)
   ATP C10H12N5O13P3 [cytosol] + H2O [cytosol] + L-Serine [extracellular space] => ADP C10H12N5O10P2 [cytosol] + H+ [cytosol] + Phosphate [cytosol] + L-Serine [cytosol]
2. L serine reversible transport via proton symport (SERt2r)
   H+ [extracellular space] + L-Serine [extracellular space] => H+ [cytosol] + L-Serine [cytosol]

THR transport
1. L-threonine transport via ABC system (THRabc)
   ATP C10H12N5O13P3 [cytosol] + H2O [cytosol] + L-Threonine [extracellular space] => ADP C10H12N5O10P2 [cytosol] + H+ [cytosol] + Phosphate [cytosol] + L-Threonine [cytosol]
2. L threonine reversible transport via proton symport (THRt2r)
   H+ [extracellular space] + L-Threonine [extracellular space] => H+ [cytosol] + L-Threonine [cytosol]

TRP transport
1. L tryptophan reversible transport via proton symport (TRPt2r)
   H+ [extracellular space] + L-Tryptophan [extracellular space] => H+ [cytosol] + L-Tryptophan [cytosol]
   Genes: ABAYE1031 or ABAYE0069 or ABAYE0720

TYR transport
1. L tyrosine reversible transport via proton symport (TYRt2r)
   H+ [extracellular space] + L-Tyrosine [extracellular space] => H+ [cytosol] + L-Tyrosine [cytosol]
   Genes: ABAYE1031 or ABAYE0069 or ABAYE0720
2. L-tyrosine transport (TYRt)
   L-Tyrosine [extracellular space] => L-Tyrosine [cytosol]

VAL transport
1. L-valine transport via ABC system (VALabc)
   ATP C10H12N5O13P3 [cytosol] + H2O [cytosol] + L-Valine [extracellular space] => ADP C10H12N5O10P2 [cytosol] + H+ [cytosol] + Phosphate [cytosol] + L-Valine [cytosol]
2. L valine reversible transport via proton symport (VALt2r)
   H+ [extracellular space] + L-Valine [extracellular space] => H+ [cytosol] + L-Valine [cytosol]
   Genes: ABAYE1619

DSER transport
1. D-serine transport via proton symport (DSERt2)
   H+ [extracellular space] + D-Serine [extracellular space] => H+ [cytosol] + D-Serine [cytosol]

ORN transport
1. Ornithine transport via ABC system (ORNabc), EC 3.6.3.21
   ATP C10H12N5O13P3 [cytosol] + H2O [cytosol] + Ornithine [extracellular space] => ADP C10H12N5O10P2 [cytosol] + H+ [cytosol] + Ornithine [cytosol] + Phosphate [cytosol]
   Genes: ABAYE2253

PTRC transport
1. Putrescine transport via ABC system (PTRCabc), EC 3.6.3.31
   ATP C10H12N5O13P3 [cytosol] + H2O [cytosol] + Putrescine [extracellular space] => ADP C10H12N5O10P2 [cytosol] + H+ [cytosol] + Phosphate [cytosol] + Putrescine [cytosol]

SPRMD transport
1. Spermidine transport via ABC system (SPMDabc), EC 3.6.3.31
   ATP C10H12N5O13P3 [cytosol] + H2O [cytosol] + Spermidine [extracellular space] => ADP C10H12N5O10P2 [cytosol] + H+ [cytosol] + Phosphate [cytosol] + Spermidine [cytosol]

UREA transport
1. Urea transport via facilitate diffusion (UREAt)
   Urea CH4N2O [extracellular space] => Urea CH4N2O [cytosol]

CHOLINE transport
1. Choline transport via proton symport (CHLt2)
   Choline C5H14NO [extracellular space] + H+ [extracellular space] => Choline C5H14NO [cytosol] + H+ [cytosol]
   Genes: ABAYE2963 or (ABAYE2864 or ABAYE2865 or ABAYE0190)

ADN transport
1. Adenosine transport in via proton symport (ADNt2)
   Adenosine [extracellular space] + H+ [extracellular space] => Adenosine [cytosol] + H+ [cytosol]

CYTD transport
1. Cytidine transport in via proton symport (CYTDt2)
   Cytidine [extracellular space] + H+ [extracellular space] => Cytidine [cytosol] + H+ [cytosol]

DA transport
1. Deoxyadenosine transport in via proton symport (DADNt2)
   Deoxyadenosine [extracellular space] + H+ [extracellular space] => Deoxyadenosine [cytosol] + H+ [cytosol]

DC transport
1. Deoxycytidine transport in via proton symport (DCYTt2)
   Deoxycytidine [extracellular space] + H+ [extracellular space] => Deoxycytidine [cytosol] + H+ [cytosol]

DG transport
1. Deoxyguanosine transport in via proton symport (DGSNt2)
   Deoxyguanosine [extracellular space] + H+ [extracellular space] => Deoxyguanosine [cytosol] + H+ [cytosol]

DT transport
1. Thymidine transport in via proton symport (THMDt2)
   H+ [extracellular space] + Thymidine C10H14N2O5 [extracellular space] => H+ [cytosol] + Thymidine C10H14N2O5 [cytosol]

DU transport
1. Deoxyuridine transport in via proton symport (DURIt2)
   Deoxyuridine [extracellular space] + H+ [extracellular space] => Deoxyuridine [cytosol] + H+ [cytosol]

GSN transport
1. Guanosine transport in via proton symport (GSNt2)
   Guanosine [extracellular space] + H+ [extracellular space] => Guanosine [cytosol] + H+ [cytosol]

URI transport
1. Uridine transport in via proton symport (URIt2)
   H+ [extracellular space] + Uridine [extracellular space] => H+ [cytosol] + Uridine [cytosol]

CT transport
1. Cytosine transport in via proton symport (CSNt2)
   Cytosine [extracellular space] + H+ [extracellular space] => Cytosine [cytosol] + H+ [cytosol]
   Genes: ABAYE2145

XAN transport
1. Xanthine transport in via proton symport (XANt2)
   H+ [extracellular space] + Xanthine [extracellular space] => H+ [cytosol] + Xanthine [cytosol]
   Genes: ABAYE0645

URA transport
1. Uracil transport in via proton symport (URAt2)
   H+ [extracellular space] + Uracil [extracellular space] => H+ [cytosol] + Uracil [cytosol]
   Genes: ABAYE0027 or ABAYE2145

TR transport
1. Taurine transport via ABC system (TAURabc), EC 3.6.3.36
   ATP C10H12N5O13P3 [cytosol] + H2O [cytosol] + Taurine C2H7NO3S [extracellular space] => ADP C10H12N5O10P2 [cytosol] + H+ [cytosol] + Phosphate [cytosol] + Taurine C2H7NO3S [cytosol]
   Genes: tauB or ABAYE2210 or ABAYE2212 or ((ABAYE3841 or ABAYE3840) and ABAYE3843 and ssuB)

ETHA transport
1. Ethanolamine transport inout via proton symport (ETHAt6)
   Ethanolamine [extracellular space] + H+ [extracellular space] => Ethanolamine [cytosol] + H+ [cytosol]

BETAINE transport
1. Glycine betaine transport via ABC system (GLYBabc)
   ATP C10H12N5O13P3 [cytosol] + Glycine betaine [extracellular space] + H2O [cytosol] => ADP C10H12N5O10P2 [cytosol] + Glycine betaine [cytosol] + H+ [cytosol] + Phosphate [cytosol]
   Genes: ABAYE3090

BZ transport
1. Benzoate transport (diffusion) (BZt)
   Benzoate [extracellular space] => Benzoate [cytosol]

Cyanoamino acid metabolism
1. GGGTPP1
   N-Carbamoyl-beta-alanine + L-Glutamate + H+ => Gamma-Glutamyl-beta-cyanoalanine  (cytosol)
   Genes: ABAYE2905
2. GGGTPP2
   3-Aminopropiononitrile + L-Glutamate + H+ => Gamma-Glutamyl-beta-aminopropiononitrile  (cytosol)
   Genes: ABAYE2905

Glycolysis/Gluconeogensis/Butanoate metabolism
1. Acetolactate synthase (step 1) (ACLSa)
   H+ + Pyruvate + Thiamine diphosphate => 2-(alpha-Hydroxyethyl)thiamine diphosphate + CO2  (cytosol)

Fatty acid biosynthesis             (nonanoic acid; c9:0)
1. NONACP
   3 Malonyl-[acyl-carrier protein] + 6 NADPH + Propanoyl-ACP => 3 Acyl carrier protein + 3 CO2 + 6 NADP+ + Nonanoyl-ACP  (cytosol)
   Genes: ABAYE1514 or ABAYE1706 or ABAYE2246 or (ABAYE2992 and ABAYE3250 and ABAYE2951 and ABAYE2562 and ABAYE1586)

Fatty acid biosynthesis             (decanoic acid; c10:0)
1. DECACP
   Acetyl-ACP + 4 Malonyl-[acyl-carrier protein] + 8 NADPH => 4 Acyl carrier protein + 4 CO2 + Decanoyl acyl carrier protein + 8 NADP+  (cytosol)
   Genes: ABAYE1514 or ABAYE1706 or ABAYE2246 or (ABAYE2992 and ABAYE3250 and ABAYE2951 and ABAYE2562 and ABAYE1586)

Fatty acid biosynthesis         (undecanoic acid; c11:0)
1. UNDACP
   4 Malonyl-[acyl-carrier protein] + 8 NADPH + Propanoyl-ACP => 4 Acyl carrier protein + 4 CO2 + 8 NADP+ + Undecanoyl-ACP  (cytosol)
   Genes: ABAYE1514 or ABAYE1706 or ABAYE2246 or (ABAYE2992 and ABAYE3250 and ABAYE2951 and ABAYE2562 and ABAYE1586)

Fatty acid biosynthesis         (dodecanoic acid; c12:0)
1. DODECACP
   Acetyl-ACP + 5 Malonyl-[acyl-carrier protein] + 10 NADPH => 5 Acyl carrier protein + 5 CO2 + Dodecanoyl-ACP + 10 NADP+  (cytosol)
   Genes: ABAYE1514 or ABAYE1706 or ABAYE2246 or (ABAYE2992 and ABAYE3250 and ABAYE2951 and ABAYE2562 and ABAYE1586)

Fatty acid biosynthesis           (tridecanoic acid; c13:0)
1. TRIACP
   5 Malonyl-[acyl-carrier protein] + 10 NADPH + Propanoyl-ACP => 5 Acyl carrier protein + 5 CO2 + 10 NADP+ + Tridecanoyl-ACP  (cytosol)
   Genes: ABAYE1514 or ABAYE1706 or ABAYE2246 or (ABAYE2992 and ABAYE3250 and ABAYE2951 and ABAYE2562 and ABAYE1586)

Fatty acid biosynthesis       (tetradecanoic acid; c14:0)
1. TETACP
   Acetyl-ACP + 6 Malonyl-[acyl-carrier protein] + 12 NADPH => 6 Acyl carrier protein + 6 CO2 + 12 NADP+ + Tetradecanoyl-ACP  (cytosol)
   Genes: ABAYE1514 or ABAYE1706 or ABAYE2246 or (ABAYE2992 and ABAYE3250 and ABAYE2951 and ABAYE2562 and ABAYE1586)

Fatty acid biosynthesis     (pentadecanoic acid; c15:0)
1. PENACP
   6 Malonyl-[acyl-carrier protein] + 12 NADPH + Propanoyl-ACP => 6 Acyl carrier protein + 6 CO2 + 12 NADP+ + Pentadecanoyl-ACP  (cytosol)
   Genes: ABAYE1514 or ABAYE1706 or ABAYE2246 or (ABAYE2992 and ABAYE3250 and ABAYE2951 and ABAYE2562 and ABAYE1586)

Fatty acid biosynthesis     (pentadecenoic acid; c15:1)
1. PENEACP
   6 Malonyl-[acyl-carrier protein] + 11 NADPH + Propanoyl-ACP => 6 Acyl carrier protein + 6 CO2 + 11 NADP+ + Pentadecenoyl-ACP  (cytosol)
   Genes: ABAYE1514 or ABAYE1706 or ABAYE2246 or (ABAYE2992 and ABAYE3250 and ABAYE2951 and ABAYE2562 and ABAYE1586)

Fatty acid biosynthesis      (hexadecanoic acid; c16:0)
1. HEXACP
   Acetyl-ACP + 7 Malonyl-[acyl-carrier protein] + 14 NADPH => 7 Acyl carrier protein + 7 CO2 + Hexanoyl acyl carrier protein + 14 NADP+  (cytosol)
   Genes: ABAYE1514 or ABAYE1706 or ABAYE2246 or (ABAYE2992 and ABAYE3250 and ABAYE2951 and ABAYE2562 and ABAYE1586)

Fatty acid biosynthesis      (hexadecenoic acid; c16:1)
1. HEXEACP
   Acetyl-ACP + 7 Malonyl-[acyl-carrier protein] + 13 NADPH => 7 Acyl carrier protein + 7 CO2 + Hexadecenoyl-ACP + 13 NADP+  (cytosol)
   Genes: ABAYE1514 or ABAYE1706 or ABAYE2246 or (ABAYE2992 and ABAYE3250 and ABAYE2951 and ABAYE2562 and ABAYE1586)

Fatty acid biosynthesis     (heptadecanoic acid; c17:0)
1. HEPACP
   7 Malonyl-[acyl-carrier protein] + 14 NADPH + Propanoyl-ACP => 7 Acyl carrier protein + 7 CO2 + Heptadecanoyl-ACP + 14 NADP+  (cytosol)
   Genes: ABAYE1514 or ABAYE1706 or ABAYE2246 or (ABAYE2992 and ABAYE3250 and ABAYE2951 and ABAYE2562 and ABAYE1586)

Fatty acid biosynthesis     (heptadecenoic acid; c17:1)
1. HEPEACP
   7 Malonyl-[acyl-carrier protein] + 13 NADPH + Propanoyl-ACP => 7 Acyl carrier protein + 7 CO2 + Heptadecenoyl-ACP + 13 NADP+  (cytosol)
   Genes: ABAYE1514 or ABAYE1706 or ABAYE2246 or (ABAYE2992 and ABAYE3250 and ABAYE2951 and ABAYE2562 and ABAYE1586)

Fatty acid biosynthesis      (octadecanoic acid; c18:0)
1. OCTACP
   Acetyl-ACP + 8 Malonyl-[acyl-carrier protein] + 16 NADPH => 8 Acyl carrier protein + 8 CO2 + 16 NADP+ + Octanoyl acyl carrier protein  (cytosol)
   Genes: ABAYE1514 or ABAYE1706 or ABAYE2246 or (ABAYE2992 and ABAYE3250 and ABAYE2951 and ABAYE2562 and ABAYE1586)

Fatty acid biosynthesis      (octadecenoic acid; c18:1)
1. OCTEACP
   Acetyl-ACP + 8 Malonyl-[acyl-carrier protein] + 15 NADPH => 8 Acyl carrier protein + 8 CO2 + 15 NADP+ + Octadecenoyl-ACP  (cytosol)
   Genes: ABAYE1514 or ABAYE1706 or ABAYE2246 or (ABAYE2992 and ABAYE3250 and ABAYE2951 and ABAYE2562 and ABAYE1586)

Fatty acid biosynthesis     (nonadecanoic acid; c19:0)
1. NONAACP
   8 Malonyl-[acyl-carrier protein] + 16 NADPH + Propanoyl-ACP => 8 Acyl carrier protein + 8 CO2 + 16 NADP+ + Nonadecanoyl-ACP  (cytosol)
   Genes: ABAYE1514 or ABAYE1706 or ABAYE2246 or (ABAYE2992 and ABAYE3250 and ABAYE2951 and ABAYE2562 and ABAYE1586)

Fatty acid biosynthesis     (nonadecenoic acid; c19:1)
1. NONEACP
   8 Malonyl-[acyl-carrier protein] + 15 NADPH + Propanoyl-ACP => 8 Acyl carrier protein + 8 CO2 + 15 NADP+ + Nonadecenoyl-ACP  (cytosol)
   Genes: ABAYE1514 or ABAYE1706 or ABAYE2246 or (ABAYE2992 and ABAYE3250 and ABAYE2951 and ABAYE2562 and ABAYE1586)

Fatty acid biosynthesis          (eicosanoic acid; c20:0)
1. EICACP
   Acetyl-ACP + 9 Malonyl-[acyl-carrier protein] + 18 NADPH => 9 Acyl carrier protein + 9 CO2 + Eicosanoyl-ACP + 18 NADP+  (cytosol)
   Genes: ABAYE1514 or ABAYE1706 or ABAYE2246 or (ABAYE2992 and ABAYE3250 and ABAYE2951 and ABAYE2562 and ABAYE1586)

Fatty acid metabolism           (decanoic acid; c10:0)
1. DECACID
   ATP C10H12N5O13P3 + 5 CoA + Decanoic acid + 4 FAD + 4 NAD+ => 5 Acetyl-CoA + AMP C10H12N5O7P + 4 FADH2 + 4 NADH + Diphosphate  (cytosol)
   Genes: (ABAYE2630 or ABAYE3678) and ABAYE1145 and (ABAYE0436 or ABAYE1204 or ABAYE2631) and (ABAYE1411 or ABAYE2460 or ABAYE3470) and (ABAYE0915 or ABAYE2065 or ABAYE2290 or ABAYE2304 or ABAYE2311 or ABAYE2369 or ABAYE2370 or ABAYE2628 or ABAYE2852 or ABAYE3186 or ABAYE3470 or ABAYE3763 or ABAYE3764) and ABAYE3097 and ABAYE3471

Fatty acid metabolism           (dodecanoic acid; c12:0)
1. DODECACID
   ATP C10H12N5O13P3 + 6 CoA + Dodecanoic acid + 5 FAD + 5 NAD+ => 6 Acetyl-CoA + AMP C10H12N5O7P + 5 FADH2 + 5 NADH + Diphosphate  (cytosol)
   Genes: (ABAYE2630 or ABAYE3678) and ABAYE1145 and (ABAYE0436 or ABAYE1204 or ABAYE2631) and (ABAYE1411 or ABAYE2460 or ABAYE3470) and (ABAYE0915 or ABAYE2065 or ABAYE2290 or ABAYE2304 or ABAYE2311 or ABAYE2369 or ABAYE2370 or ABAYE2628 or ABAYE2852 or ABAYE3186 or ABAYE3470 or ABAYE3763 or ABAYE3764) and ABAYE3097 and ABAYE3471

Fatty acid metabolism        (tetradecanoic acid; c14:0)
1. TETDECACID
   ATP C10H12N5O13P3 + 7 CoA + 6 FAD + 6 NAD+ + Tetradecanoic acid => 7 Acetyl-CoA + AMP C10H12N5O7P + 6 FADH2 + 6 NADH + Diphosphate  (cytosol)
   Genes: (ABAYE2630 or ABAYE3678) and ABAYE1145 and (ABAYE0436 or ABAYE1204 or ABAYE2631) and (ABAYE1411 or ABAYE2460 or ABAYE3470) and (ABAYE0915 or ABAYE2065 or ABAYE2290 or ABAYE2304 or ABAYE2311 or ABAYE2369 or ABAYE2370 or ABAYE2628 or ABAYE2852 or ABAYE3186 or ABAYE3470 or ABAYE3763 or ABAYE3764) and ABAYE3097 and ABAYE3471

Fatty acid metabolism      (pentadecanoic acid; c15:0)
1. PENDECACID
   ATP C10H12N5O13P3 + 7 CoA + 6 FAD + 6 NAD+ + Pentadecanoic acid => 6 Acetyl-CoA + AMP C10H12N5O7P + 6 FADH2 + 6 NADH + Propanoyl-CoA + Diphosphate  (cytosol)
   Genes: (ABAYE2630 or ABAYE3678) and ABAYE1145 and (ABAYE0436 or ABAYE1204 or ABAYE2631) and (ABAYE1411 or ABAYE2460 or ABAYE3470) and (ABAYE0915 or ABAYE2065 or ABAYE2290 or ABAYE2304 or ABAYE2311 or ABAYE2369 or ABAYE2370 or ABAYE2628 or ABAYE2852 or ABAYE3186 or ABAYE3470 or ABAYE3763 or ABAYE3764) and ABAYE3097 and ABAYE3471

Fatty acid metabolism       (hexadecanoic acid; c16:0)
1. HEXDECACID
   ATP C10H12N5O13P3 + 8 CoA + 7 FAD + Hexadecanoic acid + 7 NAD+ => 8 Acetyl-CoA + AMP C10H12N5O7P + 7 FADH2 + 7 NADH + Diphosphate  (cytosol)
   Genes: (ABAYE2630 or ABAYE3678) and ABAYE1145 and (ABAYE0436 or ABAYE1204 or ABAYE2631) and (ABAYE1411 or ABAYE2460 or ABAYE3470) and (ABAYE0915 or ABAYE2065 or ABAYE2290 or ABAYE2304 or ABAYE2311 or ABAYE2369 or ABAYE2370 or ABAYE2628 or ABAYE2852 or ABAYE3186 or ABAYE3470 or ABAYE3763 or ABAYE3764) and ABAYE3097 and ABAYE3471

Fatty acid metabolism       (hexadecenoic acid; c16:1)
1. HEXEDECACID
   ATP C10H12N5O13P3 + 8 CoA + 7 FAD + Hexadecenoic acid + 7 NAD+ => 8 Acetyl-CoA + AMP C10H12N5O7P + 7 FADH2 + 7 NADH + Diphosphate  (cytosol)
   Genes: (ABAYE2630 or ABAYE3678) and ABAYE1145 and (ABAYE0436 or ABAYE1204 or ABAYE2631) and (ABAYE1411 or ABAYE2460 or ABAYE3470) and (ABAYE0915 or ABAYE2065 or ABAYE2290 or ABAYE2304 or ABAYE2311 or ABAYE2369 or ABAYE2370 or ABAYE2628 or ABAYE2852 or ABAYE3186 or ABAYE3470 or ABAYE3763 or ABAYE3764) and ABAYE3097 and ABAYE3471

Fatty acid metabolism       (heptadecanoic acid; c17:0)
1. HEPDECACID
   ATP C10H12N5O13P3 + 8 CoA + 7 FAD + Heptadecanoic acid + 7 NAD+ => 7 Acetyl-CoA + AMP C10H12N5O7P + 7 FADH2 + 7 NADH + Propanoyl-CoA + Diphosphate  (cytosol)
   Genes: (ABAYE2630 or ABAYE3678) and ABAYE1145 and (ABAYE0436 or ABAYE1204 or ABAYE2631) and (ABAYE1411 or ABAYE2460 or ABAYE3470) and (ABAYE0915 or ABAYE2065 or ABAYE2290 or ABAYE2304 or ABAYE2311 or ABAYE2369 or ABAYE2370 or ABAYE2628 or ABAYE2852 or ABAYE3186 or ABAYE3470 or ABAYE3763 or ABAYE3764) and ABAYE3097 and ABAYE3471

Fatty acid metabolism       (heptadecenoic acid; c17:1)
1. HEPEDECACID
   ATP C10H12N5O13P3 + 8 CoA + 7 FAD + Heptadecenoic acid + 7 NAD+ => 7 Acetyl-CoA + AMP C10H12N5O7P + 7 FADH2 + 7 NADH + Propanoyl-CoA + Diphosphate  (cytosol)
   Genes: (ABAYE2630 or ABAYE3678) and ABAYE1145 and (ABAYE0436 or ABAYE1204 or ABAYE2631) and (ABAYE1411 or ABAYE2460 or ABAYE3470) and (ABAYE0915 or ABAYE2065 or ABAYE2290 or ABAYE2304 or ABAYE2311 or ABAYE2369 or ABAYE2370 or ABAYE2628 or ABAYE2852 or ABAYE3186 or ABAYE3470 or ABAYE3763 or ABAYE3764) and ABAYE3097 and ABAYE3471

Fatty acid metabolism        (octadecanoic acid; c18:0)
1. OCTDECACID
   ATP C10H12N5O13P3 + 9 CoA + 8 FAD + 8 NAD+ + Octadecanoic acid => 9 Acetyl-CoA + AMP C10H12N5O7P + 8 FADH2 + 8 NADH + Diphosphate  (cytosol)
   Genes: (ABAYE2630 or ABAYE3678) and ABAYE1145 and (ABAYE0436 or ABAYE1204 or ABAYE2631) and (ABAYE1411 or ABAYE2460 or ABAYE3470) and (ABAYE0915 or ABAYE2065 or ABAYE2290 or ABAYE2304 or ABAYE2311 or ABAYE2369 or ABAYE2370 or ABAYE2628 or ABAYE2852 or ABAYE3186 or ABAYE3470 or ABAYE3763 or ABAYE3764) and ABAYE3097 and ABAYE3471

Fatty acid metabolism        (octadecenoic acid; c18:1)
1. OCTEDECACID
   ATP C10H12N5O13P3 + 9 CoA + 8 FAD + 8 NAD+ + Octadecenoic acid => 9 Acetyl-CoA + AMP C10H12N5O7P + 8 FADH2 + 8 NADH + Diphosphate  (cytosol)
   Genes: (ABAYE2630 or ABAYE3678) and ABAYE1145 and (ABAYE0436 or ABAYE1204 or ABAYE2631) and (ABAYE1411 or ABAYE2460 or ABAYE3470) and (ABAYE0915 or ABAYE2065 or ABAYE2290 or ABAYE2304 or ABAYE2311 or ABAYE2369 or ABAYE2370 or ABAYE2628 or ABAYE2852 or ABAYE3186 or ABAYE3470 or ABAYE3763 or ABAYE3764) and ABAYE3097 and ABAYE3471

Transport, Extracellular
1. Ammonia reversible transport (NH4t)
   Ammonium [extracellular space] <=> Ammonium [cytosol]
   Genes: ABAYE0735 or ABAYE3548
2. H2O transport via diffusion (H2Ot)
   H2O [extracellular space] <=> H2O [cytosol]